Streptomycin biosynthesis in Neisseria lactamica 020-06
Subsystem of KBase model GCF_000196295.1, a genome-scale metabolic model of Neisseria lactamica 020-06. It holds 6 reactions and 7 genes.
The model file names no subsystems; reactions are grouped by the subsystem or pathway that their identifiers have in BiGG, VMH, KEGG or MetaCyc, so a group may be only a fragment of its pathway.

- Glucose-1-phosphate + TTP <-> PPi + dTDPglucose in the cytosol. dTTP:alpha-D-glucose-1-phosphate thymidylyltransferase (EC 2.7.7.24), encoded by NLA_RS00185. KEGG R02328.
- dTDPglucose -> H2O + dTDP-4-oxo-6-deoxy-D-glucose in the cytosol. dTDPglucose 4,6-hydro-lyase (EC 4.2.1.46), encoded by NLA_RS00190. KEGG R06513.
- dTDP-4-oxo-6-deoxy-D-glucose <-> dTDP-4-oxo-L-rhamnose in the cytosol. dTDP-4-dehydro-6-deoxy-D-glucose 3,5-epimerase (EC 5.1.3.13), encoded by NLA_RS00180. KEGG R06514.
- NADP + dTDP-rhamnose <-> NADPH + H+ + dTDP-4-oxo-L-rhamnose in the cytosol. dTDP-6-deoxy-L-mannose:NADP+ 4-oxidoreductase (EC 1.1.1.133), encoded by NLA_RS07670. KEGG R02777.
- H2O + Inositol 3-phosphate -> Phosphate + L-Inositol in the cytosol. 1D-myo-Inositol 3-phosphate phosphohydrolase (EC 3.1.3.25), encoded by NLA_RS09680 and NLA_RS06140. KEGG R01187.
- ATP + D-Glucose <-> ADP + H+ + D-glucose-6-phosphate in the cytosol. ATP:D-glucose 6-phosphotransferase (EC 2.7.1.1, 2.7.1.2), encoded by NLA_RS04850. KEGG R00299.